Lactobacillus delbrueckii subsp. indicus strain JCM 15610 (Tjmoutinho/Lactobacillus): Lysine biosynthesis
Organism: Lactobacillus delbrueckii subsp. indicus
7 reactions and 4 genes.
The model file names no subsystems; reactions are grouped by the subsystem or pathway that their identifiers have in BiGG, VMH, KEGG or MetaCyc, so a group may be only a fragment of its pathway.

1. N6-Acetyl-LL-2,6-diaminoheptanedioate amidohydrolase, EC 3.5.1.47
   H2O + N-acetyl-LL-2,6-diaminopimelate <-> Acetate + LL-2,6-Diaminopimelate  (cytosol)
   Genes: 249265_._4_._peg_._1176

2. LL-2,6-Diaminoheptanedioate 2-epimerase, EC 5.1.1.7
   LL-2,6-Diaminopimelate <-> meso-2,6-Diaminopimelate  (cytosol)
   Genes: 249265_._4_._peg_._1172

3. meso-2,6-diaminoheptanedioate carboxy-lyase (L-lysine-forming), EC 4.1.1.20
   H+ + meso-2,6-Diaminopimelate -> CO2 + L-Lysine  (cytosol)
   Genes: 249265_._4_._peg_._1079

4. UDP-N-acetylmuramoyl-L-alanyl-D-glutamate:(L)-meso-2,6-diaminoheptanedioate gamma-ligase (ADP-forming), EC 6.3.2.13
   ATP + meso-2,6-Diaminopimelate + UDP-N-acetylmuramoyl-L-alanyl-D-glutamate -> ADP + Phosphate + H+ + UDP-N-acetylmuramoyl-L-alanyl-D-gamma-glutamyl-meso-2-6-diaminopimelate  (cytosol)

5. UDP-N-acetylmuramoyl-L-alanyl-D-glutamyl-meso-2,6-diaminoheptanedioate:D-alanyl-D-alanine ligase(ADP-forming), EC 6.3.2.10, 6.3.2.15
   ATP + Ala-Ala + UDP-N-acetylmuramoyl-L-alanyl-D-gamma-glutamyl-meso-2-6-diaminopimelate -> ADP + Phosphate + H+ + UDP-N-acetylmuramoyl-L-alanyl-D-glutamyl-6-carboxy-L-lysyl-D-alanyl- D-alanine  (cytosol)

6. rxn03012, EC 3.5.99.-
   L-2-Amino-6-oxopimelate -> H2O + H+ + tetrahydrodipicolinate  (cytosol)

7. Acetyl-CoA:L-2,3,4,5-tetrahydrodipicolinate N2-acetyltransferase, EC 2.3.1.89
   H2O + Acetyl-CoA + tetrahydrodipicolinate <-> CoA + L-2-Acetamido-6-oxopimelate  (cytosol)
   Genes: 249265_._4_._peg_._1175

Genes: 249265_._4_._peg_._1175, 249265_._4_._peg_._1172, 249265_._4_._peg_._1176, 249265_._4_._peg_._1079